Biosynthesis of nucleotide sugars - Pseudomonas brassicacearum subsp. brassicacearum NFM421
KEGG pathway pba01250
Organism: Pseudomonas brassicacearum subsp. brassicacearum NFM421 (Prokaryotes > Bacteria > other Gammaproteobacteria > Pseudomonas)
The steps and any description are KEGG's general ones. This genome's genes are matched to them by orthology.
Class: Pathway map

UDP-MurNAc biosynthesis, Fru-6P => UDP-MurNAc (module M00995, complete in this genome)
1. D-Fructose 6-phosphate => D-Glucosamine 6-phosphate. L-Glutamine + D-Fructose 6-phosphate <=> L-Glutamate + D-Glucosamine 6-phosphate (R00768, EC 2.6.1.16). Catalysed by glutamine---fructose-6-phosphate transaminase (isomerizing): Conserved hypothetical protein (PSEBR_a4544), PSEBR_a5648.
2. D-Glucosamine 6-phosphate => alpha-D-Glucosamine 1-phosphate. alpha-D-Glucosamine 1-phosphate <=> D-Glucosamine 6-phosphate (R02060, EC 5.4.2.10). Catalysed by phosphoglucosamine mutase: PSEBR_a775.
3. alpha-D-Glucosamine 1-phosphate => N-Acetyl-alpha-D-glucosamine 1-phosphate. Acetyl-CoA + alpha-D-Glucosamine 1-phosphate <=> CoA + N-Acetyl-alpha-D-glucosamine 1-phosphate (R05332, EC 2.3.1.157). Catalysed by bifunctional UDP-N-acetylglucosamine pyrophosphorylase / glucosamine-1-phosphate N-acetyltransferase: PSEBR_a5650.
4. N-Acetyl-alpha-D-glucosamine 1-phosphate => UDP-N-acetyl-alpha-D-glucosamine. UTP + N-Acetyl-alpha-D-glucosamine 1-phosphate <=> Diphosphate + UDP-N-acetyl-alpha-D-glucosamine (R00416, EC 2.7.7.23). Catalysed by bifunctional UDP-N-acetylglucosamine pyrophosphorylase / glucosamine-1-phosphate N-acetyltransferase: PSEBR_a5650.
5. UDP-N-acetyl-alpha-D-glucosamine => UDP-N-acetyl-3-(1-carboxyvinyl)-D-glucosamine. Phosphoenolpyruvate + UDP-N-acetyl-alpha-D-glucosamine <=> UDP-N-acetyl-3-(1-carboxyvinyl)-D-glucosamine + Orthophosphate (R00660, EC 2.5.1.7). Catalysed by UDP-N-acetylglucosamine 1-carboxyvinyltransferase: PSEBR_a858.
6. UDP-N-acetyl-3-(1-carboxyvinyl)-D-glucosamine => UDP-N-acetylmuramate. UDP-N-acetylmuramate + NAD+ <=> UDP-N-acetyl-3-(1-carboxyvinyl)-D-glucosamine + NADH + H+ (R03191, EC 1.3.1.98). Catalysed by UDP-N-acetylmuramate dehydrogenase: PSEBR_a4064. Alternatively: UDP-N-acetylmuramate + NADP+ <=> UDP-N-acetyl-3-(1-carboxyvinyl)-D-glucosamine + NADPH + H+ (R03192, EC 1.3.1.98). Catalysed by UDP-N-acetylmuramate dehydrogenase: PSEBR_a4064.

CMP-KDO biosynthesis, ribulose-5P => CMP-KDO (module M00063, complete in this genome)
1. D-Ribulose 5-phosphate => D-Arabinose 5-phosphate. D-Arabinose 5-phosphate <=> D-Ribulose 5-phosphate (R01530, EC 5.3.1.13). Catalysed by arabinose-5-phosphate isomerase: PSEBR_a851.
2. D-Arabinose 5-phosphate => 3-Deoxy-D-manno-octulosonate 8-phosphate. 3-Deoxy-D-manno-octulosonate 8-phosphate + Orthophosphate <=> Phosphoenolpyruvate + D-Arabinose 5-phosphate + H2O (R03254, EC 2.5.1.55). Catalysed by 2-dehydro-3-deoxyphosphooctonate aldolase (KDO 8-P synthase): PSEBR_a1084.
3. 3-Deoxy-D-manno-octulosonate 8-phosphate => 3-Deoxy-D-manno-octulosonate. 3-Deoxy-D-manno-octulosonate 8-phosphate + H2O <=> 3-Deoxy-D-manno-octulosonate + Orthophosphate (R03350, EC 3.1.3.45). Catalysed by 3-deoxy-D-manno-octulosonate 8-phosphate phosphatase (KDO 8-P phosphatase): PSEBR_a850.
4. 3-Deoxy-D-manno-octulosonate => CMP-3-deoxy-D-manno-octulosonate. CTP + 3-Deoxy-D-manno-octulosonate <=> Diphosphate + CMP-3-deoxy-D-manno-octulosonate (R03351, EC 2.7.7.38). Catalysed by 3-deoxy-manno-octulosonate cytidylyltransferase (CMP-KDO synthetase): PSEBR_a4066.

dTDP-L-Rha biosynthesis, Glc-1P => dTDP-L-Rha (module M00793, complete in this genome)
1. D-Glucose 1-phosphate => dTDP-glucose. dTTP + D-Glucose 1-phosphate <=> Diphosphate + dTDP-glucose (R02328, EC 2.7.7.24). Catalysed by glucose-1-phosphate thymidylyltransferase: PSEBR_a306.
2. dTDP-glucose => dTDP-4-oxo-6-deoxy-D-glucose. dTDP-glucose <=> dTDP-4-oxo-6-deoxy-D-glucose + H2O (R06513, EC 4.2.1.46). Catalysed by dTDP-glucose 4,6-dehydratase: PSEBR_a307.
3. dTDP-4-oxo-6-deoxy-D-glucose <=> dTDP-4-dehydro-beta-L-rhamnose (R06514, EC 5.1.3.13). Catalysed by dTDP-4-dehydrorhamnose 3,5-epimerase: PSEBR_a305.
4. dTDP-4-dehydro-beta-L-rhamnose => dTDP-L-rhamnose. dTDP-L-rhamnose + NADP+ <=> dTDP-4-dehydro-beta-L-rhamnose + NADPH + H+ (R02777, EC 1.1.1.133). Catalysed by dTDP-4-dehydrorhamnose reductase: PSEBR_a304, PSEBR_a5052.

UDP-L-FucNAc biosynthesis, UDP-GlcNAc => UDP-L-FucNAc (module M00923, complete in this genome)
1. UDP-N-acetyl-alpha-D-glucosamine => UDP-2-acetamido-2,6-dideoxy-beta-L-arabino-hexos-4-ulose. UDP-N-acetyl-alpha-D-glucosamine <=> UDP-2-acetamido-2,6-dideoxy-beta-L-arabino-hexos-4-ulose + H2O (R09697, EC 4.2.1.115). Catalysed by UDP-N-acetylglucosamine 4,6-dehydratase: PSEBR_a1565.
2. UDP-2-acetamido-2,6-dideoxy-beta-L-arabino-hexos-4-ulose <=> UDP-2-acetamido-2,6-dideoxy-beta-L-lyxo-4-hexulose (R12553, EC 1.1.1.367). Catalysed by UDP-2-acetamido-2,6-beta-L-arabino-hexul-4-ose reductase: PSEBR_a1566.
3. UDP-2-acetamido-2,6-dideoxy-beta-L-lyxo-4-hexulose => UDP-2-acetamido-2,6-dideoxy-beta-L-talose. UDP-2-acetamido-2,6-dideoxy-beta-L-lyxo-4-hexulose + NADPH + H+ <=> UDP-2-acetamido-2,6-dideoxy-beta-L-talose + NADP+ (R12552, EC 1.1.1.367). Catalysed by UDP-2-acetamido-2,6-beta-L-arabino-hexul-4-ose reductase: PSEBR_a1566.
4. UDP-2-acetamido-2,6-dideoxy-beta-L-talose <=> UDP-N-acetyl-beta-L-fucosamine (R10676, EC 5.1.3.28). Catalysed by UDP-N-acetyl-L-fucosamine synthase: PSEBR_a1567.

UDP-MurNAc biosynthesis, anhMurNAc => UDP-MurNAc (module M00996, complete in this genome)
1. 1,6-Anhydro-N-acetyl-beta-muramate => N-Acetylmuramic acid 6-phosphate. ATP + 1,6-Anhydro-N-acetyl-beta-muramate + H2O <=> ADP + N-Acetylmuramic acid 6-phosphate (R12755, EC 2.7.1.170). Catalysed by anhydro-N-acetylmuramic acid kinase: PSEBR_a5105.
2. N-Acetylmuramic acid 6-phosphate => N-Acetylmuramate. N-Acetylmuramic acid 6-phosphate + H2O <=> N-Acetylmuramate + Orthophosphate (R11785, EC 3.1.3.105). Catalysed by N-acetyl-D-muramate 6-phosphate phosphatase: PSEBR_a1544.
3. N-Acetylmuramate => N-Acetylmuramic acid alpha-1-phosphate. N-Acetylmuramate + ATP <=> N-Acetylmuramic acid alpha-1-phosphate + ADP (R11024, EC 2.7.1.221). Catalysed by N-acetylmuramate 1-kinase: PSEBR_a5134.
4. N-Acetylmuramic acid alpha-1-phosphate => UDP-N-acetylmuramate. N-Acetylmuramic acid alpha-1-phosphate + UTP <=> UDP-N-acetylmuramate + Diphosphate (R11025, EC 2.7.7.99). Catalysed by N-acetyl-alpha-D-muramate 1-phosphate uridylyltransferase: PSEBR_a5133.

UDP-Glc biosynthesis, Glc => UDP-Glc (module M00549, complete in this genome)
1. alpha-D-Glucose => alpha-D-Glucose 6-phosphate. ATP + alpha-D-Glucose <=> ADP + alpha-D-Glucose 6-phosphate (R01786, EC 2.7.1.2). Catalysed by glucokinase: PSEBR_a1209.
2. alpha-D-Glucose 6-phosphate => D-Glucose 1-phosphate. D-Glucose 1-phosphate <=> alpha-D-Glucose 6-phosphate (R00959, EC 5.4.2.2). Catalysed by phosphoglucomutase: PSEBR_a3020; phosphomannomutase / phosphoglucomutase: PSEBR_a5523.
3. D-Glucose 1-phosphate => UDP-glucose. UTP + D-Glucose 1-phosphate <=> Diphosphate + UDP-glucose (R00289, EC 2.7.7.9). Catalysed by UTP--glucose-1-phosphate uridylyltransferase: PSEBR_a3416.

UDP-QuiNAc biosynthesis, UDP-GlcNAc => UDP-QuiNAc (module M01009, complete in this genome)
1. UDP-N-acetyl-alpha-D-glucosamine => UDP-2-acetamido-4-dehydro-2,6-dideoxyglucose. UDP-N-acetyl-alpha-D-glucosamine <=> UDP-2-acetamido-4-dehydro-2,6-dideoxyglucose + H2O (R10266, EC 4.2.1.135). Catalysed by UDP-N-acetylglucosamine 4,6-dehydratase: PSEBR_a1575.
2. UDP-2-acetamido-4-dehydro-2,6-dideoxyglucose => UDP-2-acetamido-2,6-dideoxy-alpha-D-glucose. UDP-2-acetamido-4-dehydro-2,6-dideoxyglucose + NADPH + H+ <=> UDP-2-acetamido-2,6-dideoxy-alpha-D-glucose + NADP+ (R12556, EC 1.1.1.426). Catalysed by UDP-N-acetyl-alpha-D-quinovosamine dehydrogenase: PSEBR_a1569. Alternatively: UDP-2-acetamido-4-dehydro-2,6-dideoxyglucose + NADH + H+ <=> UDP-2-acetamido-2,6-dideoxy-alpha-D-glucose + NAD+ (R12760, EC 1.1.1.426). Catalysed by UDP-N-acetyl-alpha-D-quinovosamine dehydrogenase: PSEBR_a1569.

GDP-Man biosynthesis, Fru-6P => GDP-Man (module M01000, complete in this genome)
1. D-Fructose 6-phosphate <=> D-Mannose 6-phosphate. D-Mannose 6-phosphate <=> D-Fructose 6-phosphate (R00772, EC 5.3.1.8). Catalysed by mannose-1-phosphate guanylyltransferase / mannose-6-phosphate isomerase: PSEBR_a4601, PSEBR_a5630.
2. D-Mannose 6-phosphate <=> D-Mannose 1-phosphate (R01818, EC 5.4.2.8). Catalysed by phosphomannomutase / phosphoglucomutase: PSEBR_a5523.
3. D-Mannose 1-phosphate => GDP-mannose. GTP + D-Mannose 1-phosphate <=> Diphosphate + GDP-mannose (R00885, EC 2.7.7.13). Catalysed by mannose-1-phosphate guanylyltransferase / mannose-6-phosphate isomerase: PSEBR_a4601, PSEBR_a5630.

GDP-D-Rha biosynthesis, GDP-Man => GDP-D-Rha (module M01018, complete in this genome)
1. GDP-mannose => GDP-4-dehydro-6-deoxy-D-mannose. GDP-mannose <=> GDP-4-dehydro-6-deoxy-D-mannose + H2O (R00888, EC 4.2.1.47). Catalysed by GDPmannose 4,6-dehydratase: PSEBR_a5629.
2. GDP-4-dehydro-6-deoxy-D-mannose => GDP-6-deoxy-D-mannose. GDP-6-deoxy-D-mannose + NAD+ <=> GDP-4-dehydro-6-deoxy-D-mannose + NADH + H+ (R03397, EC 1.1.1.281). Catalysed by GDP-4-dehydro-6-deoxy-D-mannose reductase: PSEBR_a5628. Alternatively: GDP-6-deoxy-D-mannose + NADP+ <=> GDP-4-dehydro-6-deoxy-D-mannose + NADPH + H+ (R03399, EC 1.1.1.281). Catalysed by GDP-4-dehydro-6-deoxy-D-mannose reductase: PSEBR_a5628.

UDP-GlcA/GalA biosynthesis, UDP-Glc => UDP-GlcA => UDP-GalA (module M00999, complete in this genome)
1. UDP-glucose => UDP-glucuronate. UDP-glucose + H2O + 2 NAD+ <=> UDP-glucuronate + 2 NADH + 2 H+ (R00286, EC 1.1.1.22). Catalysed by UDPglucose 6-dehydrogenase: PSEBR_a2931, PSEBR_a3747.
2. UDP-glucuronate <=> UDP-D-galacturonate (R01385, EC 5.1.3.6). Catalysed by UDP-glucuronate 4-epimerase: PSEBR_a2943, PSEBR_a3748.

ADP-LDmanHep biosynthesis, sedoheptulose-7P => ADP-LDmanHep (module M00064, partly present)
1. Sedoheptulose 7-phosphate <=> D-glycero-beta-D-manno-Heptose 7-phosphate (R05645, EC 5.3.1.28). Catalysed by D-sedoheptulose 7-phosphate isomerase: PSEBR_a4633.
2. D-glycero-beta-D-manno-Heptose 7-phosphate => D-glycero-beta-D-manno-Heptose 1,7-bisphosphate. ATP + D-glycero-beta-D-manno-Heptose 7-phosphate <=> ADP + D-glycero-beta-D-manno-Heptose 1,7-bisphosphate (R05646, EC 2.7.1.167). Catalysed by D-beta-D-heptose 7-phosphate kinase / D-beta-D-heptose 1-phosphate adenosyltransferase: PSEBR_a501.
3. D-glycero-beta-D-manno-Heptose 1,7-bisphosphate => D-glycero-beta-D-manno-Heptose 1-phosphate. D-glycero-beta-D-manno-Heptose 1,7-bisphosphate + H2O <=> D-glycero-beta-D-manno-Heptose 1-phosphate + Orthophosphate (R05647, EC 3.1.3.82). Catalysed by D-glycero-D-manno-heptose 1,7-bisphosphate phosphatase: PSEBR_a10.
4. D-glycero-beta-D-manno-Heptose 1-phosphate => ADP-D-glycero-beta-D-manno-heptose. ATP + D-glycero-beta-D-manno-Heptose 1-phosphate <=> Diphosphate + ADP-D-glycero-beta-D-manno-heptose (R05644, EC 2.7.7.70). Catalysed by D-beta-D-heptose 7-phosphate kinase / D-beta-D-heptose 1-phosphate adenosyltransferase: PSEBR_a501.
5. ADP-D-glycero-beta-D-manno-heptose => ADP-L-glycero-beta-D-manno-heptose. Reaction R05176. No gene is listed for this step.

UDP-ManNAc3NAcA biosynthesis, UDP-GlcNAc => UDP-ManNAc3NAcA (module M01035, partly present)
1. UDP-N-acetyl-alpha-D-glucosamine => UDP-N-acetyl-2-amino-2-deoxy-D-glucuronate. UDP-N-acetyl-alpha-D-glucosamine + 2 NAD+ + H2O <=> UDP-N-acetyl-2-amino-2-deoxy-D-glucuronate + 2 NADH + 2 H+ (R00421, EC 1.1.1.136). Catalysed by UDP-N-acetyl-D-glucosamine dehydrogenase: PSEBR_a1557.
2. UDP-N-acetyl-2-amino-2-deoxy-D-glucuronate => UDP-2-acetamido-2-deoxy-alpha-D-ribo-hex-3-uluronate. UDP-N-acetyl-2-amino-2-deoxy-D-glucuronate + NAD+ <=> UDP-2-acetamido-2-deoxy-alpha-D-ribo-hex-3-uluronate + NADH + H+ (R10140, EC 1.1.1.335). Catalysed by UDP-N-acetyl-2-amino-2-deoxyglucuronate dehydrogenase: PSEBR_a1558.
3. UDP-2-acetamido-2-deoxy-alpha-D-ribo-hex-3-uluronate => UDP-2-acetamido-3-amino-2,3-dideoxy-alpha-D-glucuronate. UDP-2-acetamido-2-deoxy-alpha-D-ribo-hex-3-uluronate + L-Glutamate <=> UDP-2-acetamido-3-amino-2,3-dideoxy-alpha-D-glucuronate + 2-Oxoglutarate (R10141, EC 2.6.1.98). Catalysed by UDP-2-acetamido-2-deoxy-ribo-hexuluronate aminotransferase: PSEBR_a1559.
4. UDP-2-acetamido-3-amino-2,3-dideoxy-alpha-D-glucuronate => UDP-2,3-diacetamido-2,3-dideoxy-alpha-D-glucuronate. Acetyl-CoA + UDP-2-acetamido-3-amino-2,3-dideoxy-alpha-D-glucuronate <=> CoA + UDP-2,3-diacetamido-2,3-dideoxy-alpha-D-glucuronate (R10100, EC 2.3.1.201). Catalysed by UDP-2-acetamido-3-amino-2,3-dideoxy-glucuronate N-acetyltransferase: PSEBR_cmegl29.
5. UDP-2,3-diacetamido-2,3-dideoxy-alpha-D-glucuronate => UDP-2,3-diacetamido-2,3-dideoxy-alpha-D-mannuronate. Reaction R09600. No gene is listed for this step.

GDP-DDmanHep biosynthesis, sedoheptulose-7P => GDP-DDmanHep (module M01028, partly present)
1. Sedoheptulose 7-phosphate <=> D-glycero-alpha-D-manno-Heptose 7-phosphate (R09769, EC 5.3.1.28). Catalysed by D-sedoheptulose 7-phosphate isomerase: PSEBR_a4633.
2. D-glycero-alpha-D-manno-Heptose 7-phosphate => D-glycero-alpha-D-manno-Heptose 1,7-bisphosphate. Reaction R09770. No gene is listed for this step.
3. D-glycero-alpha-D-manno-Heptose 1,7-bisphosphate => D-glycero-alpha-D-manno-Heptose 1-phosphate. D-glycero-alpha-D-manno-Heptose 1,7-bisphosphate + H2O <=> D-glycero-alpha-D-manno-Heptose 1-phosphate + Orthophosphate (R09771, EC 3.1.3.83). Catalysed by D-glycero-D-manno-heptose 1,7-bisphosphate phosphatase: PSEBR_a10.
4. D-glycero-alpha-D-manno-Heptose 1-phosphate => GDP-D-glycero-alpha-D-manno-heptose. Reaction R09772. No gene is listed for this step.

Further reactions
- CDP-4-dehydro-6-deoxy-D-glucose => CDP-4-dehydro-3,6-dideoxy-D-glucose. CDP-4-dehydro-3,6-dideoxy-D-glucose + NAD+ + H2O <=> CDP-4-dehydro-6-deoxy-D-glucose + NADH + H+ (R03391, EC 1.17.1.1). Catalysed by CDP-4-dehydro-6-deoxyglucose reductase, E3: PSEBR_a2050, PSEBR_a5445.
- CDP-4-dehydro-6-deoxy-D-glucose => CDP-4-dehydro-3,6-dideoxy-D-glucose. CDP-4-dehydro-3,6-dideoxy-D-glucose + NADP+ + H2O <=> CDP-4-dehydro-6-deoxy-D-glucose + NADPH + H+ (R03392, EC 1.17.1.1). Catalysed by CDP-4-dehydro-6-deoxyglucose reductase, E3: PSEBR_a2050, PSEBR_a5445.
- dTDP-4-oxo-6-deoxy-D-glucose => dTDP-4-amino-4,6-dideoxy-D-galactose. dTDP-4-amino-4,6-dideoxy-D-galactose + 2-Oxoglutarate <=> dTDP-4-oxo-6-deoxy-D-glucose + L-Glutamate (R04438, EC 2.6.1.59). Catalysed by dTDP-4-amino-4,6-dideoxygalactose transaminase: PSEBR_a1574.
- UDP-N-acetyl-alpha-D-glucosamine <=> UDP-N-acetyl-D-mannosamine (R00420, EC 5.1.3.14). Catalysed by UDP-N-acetylglucosamine 2-epimerase (non-hydrolysing): PSEBR_a2752, PSEBR_a3671.
- UDP-glucose <=> UDP-alpha-D-galactose (R00291, EC 5.1.3.2). Catalysed by UDP-glucose 4-epimerase: PSEBR_a5051.
- GDP-mannose => GDP-D-mannuronate. GDP-mannose + H2O + 2 NAD+ <=> GDP-D-mannuronate + 2 NADH + 2 H+ (R00880, EC 1.1.1.132). Catalysed by GDP-mannose 6-dehydrogenase: PSEBR_a4590.
- alpha-D-Glucose 6-phosphate <=> D-Fructose 6-phosphate (R13199, EC 5.3.1.9). Catalysed by glucose-6-phosphate isomerase: PSEBR_a4819.
- N-Acetyl-D-glucosamine => N-Acetyl-alpha-D-glucosamine 1-phosphate. N-Acetyl-D-glucosamine + ATP <=> N-Acetyl-alpha-D-glucosamine 1-phosphate + ADP (R08968, EC 2.7.1.162, 2.7.1.-). Catalysed by N-acetylmuramate 1-kinase: PSEBR_a5134.
- D-Fructose => D-Fructose 6-phosphate. ATP + D-Fructose <=> ADP + D-Fructose 6-phosphate (R00760, EC 2.7.1.4). Catalysed by fructokinase: PSEBR_a2022, PSEBR_a3092.

Modules complete in this genome
- CMP-KDO biosynthesis, ribulose-5P => CMP-KDO (M00063)
- UDP-Glc biosynthesis, Glc => UDP-Glc (M00549)
- dTDP-L-Rha biosynthesis, Glc-1P => dTDP-L-Rha (M00793)
- UDP-L-FucNAc biosynthesis, UDP-GlcNAc => UDP-L-FucNAc (M00923)
- UDP-GlcNAc biosynthesis, prokaryotes, Fru-6P => UDP-GlcNAc (M00909)
- UDP-MurNAc biosynthesis, Fru-6P => UDP-MurNAc (M00995)
- UDP-GlcA/GalA biosynthesis, UDP-Glc => UDP-GlcA => UDP-GalA (M00999)
- UDP-QuiNAc biosynthesis, UDP-GlcNAc => UDP-QuiNAc (M01009)
- UDP-MurNAc biosynthesis, anhMurNAc => UDP-MurNAc (M00996)
- GDP-Man biosynthesis, Fru-6P => GDP-Man (M01000)
- GDP-D-Rha biosynthesis, GDP-Man => GDP-D-Rha (M01018)
